One subsystem of AGORA2 Escherichia coli KTE144, a genome-scale metabolic model of Escherichia coli KTE144, version 2.01: 30 reactions and 46 genes.

reaction | equation | compartment | EC | gene rule | PMID
2-dehydro-3-deoxy-D-pentonate aldolase | 2-Dehydro-3-deoxy-L-pentonate <-> glycolaldehyde + Pyruvate | cytosol | - | WP_001600736.1 | -
2-Dehydro-3-deoxy-D-fuconate glycolaldehyde | 2-Dehydro-3-deoxy-D-fuconate <-> (R)-lactaldehyde + Pyruvate | cytosol | - | WP_001600736.1 | -
lacaldehyde reductase (R-propane-1,2-diol forming) | H+ + (R)-lactaldehyde + NADH <-> (R)-propane-1,2-diol + NAD+ | cytosol | 1.1.1.77 | WP_000013588.1 or A1YY_RS09265 | -
arabinose-5-phosphate isomerase | D-ribulose 5-phosphate(2-) <-> D-Arabinose 5-phosphate | cytosol | 5.3.1.13 | (A1YY_RS08370 or A1YY_RS07140) or A1YY_RS09055 | -
ATP:D-arabinose 5-phosphotransferase | D-Arabinose + ATP <-> ADP + D-Arabinose 5-phosphate + H+ | cytosol | - | A1YY_RS04550 | -
altronate hydrolase | D-Altronate -> 2-Dehydro-3-deoxy-D-gluconate + H2O | cytosol | 4.2.1.7 | A1YY_RS07640 or WP_001199382.1 | -
2-dehydro-3-deoxygluconokinase | 2-Dehydro-3-deoxy-D-gluconate + ATP -> 2-Dehydro-3-deoxy-D-gluconate 6-phosphate + ADP + H+ | cytosol | 2.7.1.178, 2.7.1.45 | A1YY_RS05470 | -
2-deoxy-D-gluconate 3-dehydrogenase | 2-Dehydro-3-deoxy-D-gluconate + NAD+ <-> 2,5-Diketo-3-deoxy-D-gluconate + H+ + NADH | cytosol | - | A1YY_RS09060 or WP_000603526.1 | -
L-arabinose isomerase | L-arabinose <-> L-Ribulose | cytosol | 5.3.1.4 | (WP_001600997.1 or A1YY_RS00920) or (A1YY_RS13090 or A1YY_RS15150 or WP_001170681.1) | -
2-deoxy-D-gluconate 3-dehydrogenase | 2-Deoxy-D-gluconate + NAD+ <-> 3-Dehydro-2-deoxy-D-gluconate + H+ + NADH | cytosol | - | WP_000603526.1 or A1YY_RS09060 | -
D ribose aldose ketose isomerase | D-ribose <-> D-ribulose | cytosol | - | A1YY_RS16955 | -
L-Galactono-1,4-lactone:oxygen 3-oxidoreductase | L-Galactono-1,4-lactone + O2 <-> L-ascorbate + Hydrogen peroxide + H+ | cytosol | - | WP_000853963.1 | -
D-Gluconate:NAD+ 5-oxidoreductase | D-gluconate + NAD+ <-> 5-Dehydro-D-gluconate + H+ + NADH | cytosol | - | WP_001600925.1 | -
D-Galactono-1,4-lactone hydroxyacylhydrolase | gamma-D-Galactonolactone + H2O <-> D-Galactonate + H+ | cytosol | - | WP_000635534.1 | -
ATP:D-galacturonate 1-phosphotransferase | ATP + D-Galacturonate <-> ADP + D-Galacturonate 1-phosphate | cytosol | - | WP_001295424.1 | -
glucuronate isomerase (D-glucuronate) | D-glucuronate <-> D-Fructuronate | cytosol | 5.3.1.12 | A1YY_RS07635 or WP_000187442.1 | -
Mannonate oxidoreductase | D-Mannonate + NAD+ <-> D-Fructuronate + H+ + NADH | cytosol | 1.1.1.57 | (A1YY_RS01680 or A1YY_RS15325) or WP_000208190.1 | -
glucuronate isomerase (D-galacturonate) | D-Galacturonate <-> D-Tagaturonate | cytosol | 5.3.1.12 | A1YY_RS07635 or WP_000187442.1 | -
tagaturonate reductase | D-Altronate + NAD+ <-> H+ + NADH + D-Tagaturonate | cytosol | 1.1.1.58 | WP_000854611.1 or A1YY_RS15460 | -
3-keto-L-gulonate 6-phosphate decarboxylase | 3-keto-L-gulonate-6-phosphate + H+ -> CO2 + L-Xylulose 5-phosphate | cytosol | 4.1.1.85 | A1YY_RS02120 | -
L-ribulose-5-phosphate 3-epimerase | L-Ribulose 5-phosphate <-> L-Xylulose 5-phosphate | cytosol | 5.1.3.22, 5.-.-.- | 1182724.3.3323_38.peg | -
D-mannonate hydrolyase | D-Mannonate -> 2-Dehydro-3-deoxy-D-gluconate + H2O | cytosol | 4.2.1.8 | A1YY_RS01685 or WP_000438582.1 | -
ATP:D-ribulose-5-phosphate 1-phosphotransferase | ATP + D-ribulose 5-phosphate(2-) <-> ADP + H+ + D-Ribulose 1,5-bisphosphate | cytosol | 2.7.1.19 | WP_001274675.1 or A1YY_RS01300 | -
L-ribulose-phosphate 4-epimerase | L-Ribulose 5-phosphate <-> D-xylulose 5-phosphate(2-) | cytosol | 5.1.3.4 | A1YY_RS00925 or WP_001600995.1 | -
Rhamnulokinase | ATP + L-xylulose <-> ADP + H+ + L-Xylulose 1-phosphate | cytosol | 2.7.1.5 | WP_001600787.1 or A1YY_RS03565 | -
UDP-glucose 4,6-hydro-lyase (UDP-4-dehydro-6-deoxy-D-glucose-forming) | UDPglucose <-> H2O + UDP-4-dehydro-6-deoxy-D-glucose | cytosol | - | WP_000438582.1 or A1YY_RS01685 | -
UDPglucoseNAD+ oxidoreductase | H2O + 2 NAD+ + UDPglucose <-> 3 H+ + 2 NADH + UDP-D-glucuronate | cytosol | 1.1.1.22 | A1YY_RS13185 or WP_001600096.1 | -
xylose isomerase | aldehydo-D-xylose <-> D-xylulose | cytosol | 5.3.1.5 | (A1YY_RS05275 or WP_001149572.1) or (A1YY_RS02970 or WP_001600838.1) | -
3-Dehydro-L-gulonate:NAD+ 2-oxidoreductase | 3-dehydro-L-gulonate + NADP+ <-> (4R,5S)-4,5,6-trihydroxy-2,3-dioxohexanoate + H+ + NADPH | cytosol | 1.1.1.130 | A1YY_RS05215 or A1YY_RS05215 | -
2,3 dioxo-L-gulonate reductase | (4R,5S)-4,5,6-trihydroxy-2,3-dioxohexanoate + H+ + NADH -> 3-dehydro-L-gulonate + NAD+ | cytosol | 1.1.1.- | A1YY_RS05215 or A1YY_RS05215 | -

Genes: WP_001600736.1, A1YY_RS05215, A1YY_RS08370, A1YY_RS07140, A1YY_RS09055, A1YY_RS07640, WP_001199382.1, A1YY_RS04550, WP_001600997.1, A1YY_RS00920, A1YY_RS13090, A1YY_RS15150, WP_001170681.1, A1YY_RS05470, A1YY_RS09060, WP_000603526.1, A1YY_RS16955, WP_000853963.1, WP_001600925.1, WP_000635534.1, WP_001295424.1, A1YY_RS07635, WP_000187442.1, A1YY_RS02120, WP_000013588.1, A1YY_RS09265, A1YY_RS01680, A1YY_RS15325, WP_000208190.1, A1YY_RS01685, WP_000438582.1, WP_001274675.1, A1YY_RS01300, 1182724.3.3323_38.peg, A1YY_RS00925, WP_001600995.1, WP_001600787.1, A1YY_RS03565, WP_000854611.1, A1YY_RS15460, A1YY_RS13185, WP_001600096.1, A1YY_RS05275, WP_001149572.1, A1YY_RS02970, WP_001600838.1

Subsystem: Pentose and glucuronate interconversions